AGORA2 Escherichia coli DEC2E: Inositol phosphate metabolism
Organism: Escherichia coli DEC2E
11 reactions and 10 genes.

- Water + 1-phosphatidyl-1D-myo-inositol 3,4-bisphosphate(5-) -> 1-phosphatidyl-1D-myo-inositol 3-phosphate(3-) + hydrogenphosphate in the cytosol. 1-Phosphatidyl-1D-Myo-Inositol-3, 4-Bisphosphate 4-Phosphohydrolase (EC 3.1.3.66), encoded by BD19_RS00990.
- Water + 1-phosphatidyl-1D-myo-inositol 3,4-bisphosphate(5-) -> 1-phosphatidyl-1D-myo-inositol 4-phosphate(3-) + hydrogenphosphate in the cytosol. Phosphatidylinositol-3, 4, 5-Trisphosphate 3-Phosphatase (EC 3.1.3.67), encoded by WP_000106817.1.
- ATP + 1-phosphatidyl-1D-myo-inositol 4-phosphate(3-) <-> ADP + proton + phosphatidylinositol 4,5-bisphosphate in the cytosol. ATP:1-phosphatidyl-1D-myo-inositol-4-phosphate 5-phosphotransferase, encoded by WP_000193393.1 or WP_000818618.1.
- Water + 1-phosphatidyl-1D-myo-inositol 3,4,5-trisphosphate(7-) <-> phosphatidylinositol 4,5-bisphosphate + hydrogenphosphate in the cytosol. Phosphatidylinositol-3,4,5-trisphosphate 3-phosphohydrolase, encoded by WP_000491487.1.
- Water + 1D-myo-Inositol 1,3-bisphosphate -> 1D-myo-inositol 1-phosphate(2-) + hydrogenphosphate in the cytosol. Inositol-1, 3-Bisphosphate 3-Phosphatase (EC 3.1.3.64), encoded by WP_000106817.1.
- Water + 1D-myo-inositol 1-phosphate(2-) -> myo-inositol + hydrogenphosphate in the cytosol. Myo-Inositol 1-Phosphatase (EC 3.1.3.25), encoded by BD19_RS10550.
- ATP + 1D-myo-inositol 1,4,5-trisphosphate(6-) -> ADP + proton + 1D-myo-inositol 1,3,4,5-tetrakisphosphate(8-) in the cytosol. Inositol-1, 4, 5-Trisphosphate 3-Kinase, encoded by WP_000570553.1 or BD19_RS18915.
- Water + 1D-myo-Inositol 3,4-bisphosphate -> 1D-myo-inositol 3-phosphate(2-) + hydrogenphosphate in the cytosol. Inositol-3, 4-Bisphosphate 4-Phosphatase (EC 3.1.3.66), encoded by BD19_RS00990.
- Water + 1D-myo-inositol 3-phosphate(2-) -> myo-inositol + hydrogenphosphate in the cytosol. Myo-Inositol 3-Phosphatase (EC 3.1.3.25), encoded by BD19_RS10550.
- Water + 1D-myo-inositol 4-phosphate(2-) -> myo-inositol + hydrogenphosphate in the cytosol. Myo-Inositol 4-Phosphatase (EC 3.1.3.25), encoded by BD19_RS10550.
- Water + myo-inositol hexakisphosphate(12-) <-> myo-inositol 1,3,4,5,6-pentakisphosphate(10-) + hydrogenphosphate in the cytosol. myo-Inositol-hexakisphosphate 6-phosphohydrolase, encoded by WP_001132955.1 or BD19_RS23625.